One subsystem of GCF_020709235.1 (pascalaldo/bigg_models_data), a genome-scale metabolic model of an organism or community that the file does not name: 9 reactions and 11 genes.
The model file names no subsystems; reactions are grouped by the subsystem or pathway that their identifiers have in BiGG, VMH, KEGG or MetaCyc, so a group may be only a fragment of its pathway.

reaction | equation | compartment | EC | gene rule | PMID
6PHBG_2 | Cellobiose 6 phosphate C12H21O14P + H2O → D-Glucose 6-phosphate + D-Glucose + 2 H+ | cytosol | - | CLOINNGCF_020709235_04645 or CLOINNGCF_020709235_06620 or CLOINNGCF_020709235_08205 or CLOINNGCF_020709235_17245 | -
Beta-fructofuranosidase | H2O + Alpha,alpha'-Trehalose 6-phosphate ⇌ D-Fructose + D-Glucose 6-phosphate | cytosol | - | CLOINNGCF_020709235_17850 | -
Maltose 6  phosphate glucosidase | H2O + Maltose 6'-phosphate ⇌ D-Glucose 6-phosphate + D-Glucose | cytosol | 3.2.1.122 | CLOINNGCF_020709235_06620 or CLOINNGCF_020709235_17850 | -
Beta-glucosidase | Cellobiose + H2O ⇌ 2 D-Glucose | cytosol | 3.2.1.21, 3.2.1.74 | CLOINNGCF_020709235_18210 | -
Beta-glucoside kinase | ATP + Cellobiose + H2O → ADP + D-Glucose 6-phosphate + D-Glucose + H+ | cytosol | - | CLOINNGCF_020709235_18625 | -
FFSD_2 | H2O + Sucrose 6-phosphate → Beta-D-fructose + D-Glucose 6-phosphate | cytosol | - | CLOINNGCF_020709235_12765 | -
Alpha glucosidase | H2O + Maltose → 2 D-Glucose | cytosol | 3.2.1.20 | CLOINNGCF_020709235_19565 | -
MNXR86162 | Maltose + Phosphate → H2O + Maltose 6'-phosphate | cytosol | - | CLOINNGCF_020709235_19560 | -
PGMT_2 | Beta D Glucose 1 phosphate → D-Glucose 6-phosphate | cytosol | - | CLOINNGCF_020709235_11630 | -

Genes: CLOINNGCF_020709235_04645, CLOINNGCF_020709235_06620, CLOINNGCF_020709235_08205, CLOINNGCF_020709235_17245, CLOINNGCF_020709235_18210, CLOINNGCF_020709235_18625, CLOINNGCF_020709235_17850, CLOINNGCF_020709235_12765, CLOINNGCF_020709235_19565, CLOINNGCF_020709235_19560, CLOINNGCF_020709235_11630

Subsystem: Starch and sucrose metabolism